GintestinalisAssemblageEP15 (maureencarey/paradigm): Sterol Biosynthesis
Organism: an organism or community that the file does not name
5 reactions and 2 genes.
The model file names no subsystems; reactions are grouped by the subsystem or pathway that their identifiers have in BiGG, VMH, KEGG or MetaCyc, so a group may be only a fragment of its pathway.

reaction | equation | compartment | EC | gene rule | PMID
MEVK3: Mevalonate kinase  gtp | GTP + R Mevalonate → R 5 Phosphomevalonate + GDP + H+ | cytoplasm | 2.7.1.36 | GLP15_5126-t26_1-p1 | -
MEVK4: Mevalonate kinase  utp | R Mevalonate + UTP → R 5 Phosphomevalonate + H+ + UDP | cytoplasm | 2.7.1.36 | GLP15_5126-t26_1-p1 | -
DPMVD: Diphosphomevalonate decarboxylase | R 5 Diphosphomevalonate + ATP → ADP + CO2 + Isopentenyl diphosphate + Phosphate | cytoplasm | 4.1.1.33 | GLP15_3238-t26_1-p1 | -
MEVK1: Mevalonate kinase  atp | ATP + R Mevalonate → R 5 Phosphomevalonate + ADP + H+ | cytoplasm | 2.7.1.36 | GLP15_5126-t26_1-p1 | -
MEVK2: Mevalonate kinase  ctp | CTP + R Mevalonate → R 5 Phosphomevalonate + CDP + H+ | cytoplasm | 2.7.1.36 | GLP15_5126-t26_1-p1 | -

Genes: GLP15_5126-t26_1-p1, GLP15_3238-t26_1-p1